Amino sugar and nucleotide sugar metabolism in Fibrobacter succinogenes (strain ATCC 19169 / S85)
Subsystem of Path2Models BMID000000141210, a genome-scale metabolic model of Fibrobacter succinogenes (strain ATCC 19169 / S85). It holds 20 reactions and 20 genes.
The model assigns no subsystems; reactions are grouped by the KEGG pathway of their KEGG reaction, so a group may be only a fragment of its pathway. Arrows are two-way because the pipeline did not curate directions.

1. UDP-glucose 4-epimerase, EC 5.1.3.2
   UDP-D-glucose(2-) ⇌ UDP-alpha-D-galactose  (intracellular)
   Genes: Fisuc_2556 or Fisuc_2685

2. ATP:alpha-D-glucose-1-phosphate adenylyltransferase, EC 2.7.7.27
   H(+) + ATP + alpha-D-glucose 1-phosphate(2-) ⇌ diphosphate(3-) + ADP-D-glucose  (intracellular)
   Genes: Fisuc_2875

3. GTP:alpha-D-mannose-1-phosphate guanylyltransferase, EC 2.7.7.13
   H(+) + GTP + alpha-D-mannose 1-phosphate(2-) ⇌ diphosphate(3-) + GDP-alpha-D-mannose  (intracellular)
   Genes: Fisuc_0774

4. GDP:D-mannose-1-phosphate guanylyltransferase, EC 2.7.7.22
   H(+) + GDP-alpha-D-mannose + phosphate ⇌ H(+) + GDP(2-) + alpha-D-mannose 1-phosphate(2-)  (intracellular)
   Genes: Fisuc_0774

5. D-mannose 6-phosphate 1,6-phosphomutase, EC 5.4.2.8
   alpha-D-mannose 1-phosphate(2-) ⇌ D-mannopyranose 6-phosphate(2-)  (intracellular)
   Genes: Fisuc_1377 or Fisuc_1567

6. UTP:N-acetyl-alpha-D-glucosamine-1-phosphate uridylyltransferase, EC 2.7.7.23
   H(+) + diphosphate(3-) + UDP-N-acetyl-alpha-D-glucosamine(2-) ⇌ H(+) + UTP (3-) + N-acetyl-alpha-D-glucosamine 1-phosphate(2-)  (intracellular)
   Genes: Fisuc_0235

7. UDP-N-acetyl-D-glucosamine 2-epimerase, EC 3.2.1.-, 3.2.1.183, 5.1.3.14
   H2O + UDP-N-acetyl-alpha-D-glucosamine(2-) ⇌ H(+) + UDP + N-acetyl-alpha-D-mannosamine  (intracellular)
   Genes: Fisuc_2681 or Fisuc_2695

8. UDP-N-acetyl-D-glucosamine 2-epimerase, EC 5.1.3.14
   UDP-N-acetyl-alpha-D-glucosamine(2-) ⇌ UDP-N-acetyl-alpha-D-mannosamine  (intracellular)
   Genes: Fisuc_2681 or Fisuc_2695

9. Phosphoenolpyruvate:UDP-N-acetyl-D-glucosamine 1-carboxyvinyl-transferase, EC 2.5.1.7
   UDP-N-acetyl-alpha-D-glucosamine(2-) + phosphoenolpyruvate ⇌ UDP-N-acetyl-3-O-(1-carboxylatovinyl)-alpha-D-glucosamine + phosphate  (intracellular)
   Genes: Fisuc_0193

10. UDP-N-acetylmuramate:NADP+ oxidoreductase, EC 1.1.1.158
   H(+) + NADH(2-) + UDP-N-acetyl-3-O-(1-carboxylatovinyl)-alpha-D-glucosamine ⇌ UDP-N-acetyl-alpha-D-muramate + NAD(+)  (intracellular)
   Genes: Fisuc_0293

11. UDP-glucose:NAD+ 6-oxidoreductase, EC 1.1.1.22
   H2O + UDP-D-glucose(2-) + 2 NAD(+) ⇌ 3 H(+) + 2 NADH(2-) + UDP-alpha-D-glucuronate(3-)  (intracellular)
   Genes: Fisuc_0961 or Fisuc_0997

12. UDP-N-acetylmuramate:NADP+ oxidoreductase, EC 1.1.1.158
   H(+) + UDP-N-acetyl-3-O-(1-carboxylatovinyl)-alpha-D-glucosamine + NADPH ⇌ NADP(+) + UDP-N-acetyl-alpha-D-muramate  (intracellular)
   Genes: Fisuc_0293

13. chitobiose N-acetylglucosaminohydrolase, EC 3.2.1.52
   N,N'-diacetylchitobiose + H2O ⇌ 2 N-acetyl-D-glucosamine  (intracellular)
   Genes: Fisuc_1751 or Fisuc_1985

14. D-Mannitol:NAD+ 2-oxidoreductase, EC 3.2.1.14
   H2O + chitin ⇌ N-acetyl-D-glucosamine + chitin  (intracellular)
   Genes: Fisuc_2465

15. [1,4-(N-Acetyl-beta-D-glucosaminyl)]n glycanohydrolase, EC 3.2.1.14
   H2O + chitin ⇌ N-acetyl-D-glucosaminide + chitin  (intracellular)
   Genes: Fisuc_2465

16. alpha-D-Glucose 6-phosphate ketol-isomerase, EC 5.3.1.9
   beta-D-fructofuranose 6-phosphate(2-) ⇌ alpha-D-glucose 6-phosphate(2-)  (intracellular)
   Genes: Fisuc_1204

17. ATP:alpha-D-glucose 6-phosphotransferase, EC 2.7.1.1, 2.7.1.2
   H(+) + alpha-D-glucose 6-phosphate(2-) + ADP ⇌ ATP + alpha-D-glucose  (intracellular)
   Genes: Fisuc_1107

18. Polyphosphate:D-glucose 6-phosphotransferase, EC 2.7.1.63
   an oligophosphate + alpha-D-glucose ⇌ an oligophosphate + alpha-D-glucose 6-phosphate(2-)  (intracellular)
   Genes: Fisuc_1107

19. L-glutamine:D-fructose-6-phosphate isomerase (deaminating), EC 2.6.1.16
   L-glutamine zwitterion + beta-D-fructofuranose 6-phosphate(2-) ⇌ 2-ammonio-2-deoxy-D-glucopyranose 6-phosphate(1-) + L-glutamate  (intracellular)
   Genes: Fisuc_0873 or Fisuc_0107

20. D-glucosamine-6-phosphate aminohydrolase (ketol isomerizing), EC 3.5.99.6
   H2O + 2-ammonio-2-deoxy-D-glucopyranose 6-phosphate(1-) ⇌ NH4(+) + beta-D-fructofuranose 6-phosphate(2-)  (intracellular)
   Genes: Fisuc_0107 or Fisuc_0873